Path2Models BMID000000141368: genome-scale metabolic model of Pelodictyon phaeoclathratiforme (strain DSM 5477 / BU-1)
Generated automatically from KEGG and MetaCyc with the SuBliMinaL Toolbox for the Path2Models project (PMID 24180668). The file also holds 1451 placeholder transport steps without genes, one for each metabolite, which are not listed.

The model has 1454 reactions, 2839 metabolites and 1121 genes. Metabolites by compartment: intracellular 1403, extracellular 1403, biomass 33.
The model assigns no subsystems; reactions are grouped by the KEGG pathway of their KEGG reaction, so a group may be only a fragment of its pathway. Arrows are two-way because the pipeline did not curate directions.

Subsystems (reactions, genes):
- Reactions with no subsystem: 577, 377
- Purine metabolism: 80, 84
- Porphyrin and chlorophyll metabolism: 61, 82
- Pyrimidine metabolism: 57, 53
- Fatty acid biosynthesis: 43, 16
- Pyruvate metabolism: 39, 54
- Glycolysis / Gluconeogenesis: 36, 43
- Arginine and proline metabolism: 34, 48
- Carotenoid biosynthesis: 30, 10
- Cysteine and methionine metabolism: 29, 39
- Phenylalanine, tyrosine and tryptophan biosynthesis: 29, 40
- Amino sugar and nucleotide sugar metabolism: 26, 42
- Citrate cycle (TCA cycle): 26, 34
- Glycine, serine and threonine metabolism: 25, 38
- Carbon fixation pathways in prokaryotes: 25, 48
- Alanine, aspartate and glutamate metabolism: 25, 35
- Aminoacyl-tRNA biosynthesis: 25, 45
- Valine, leucine and isoleucine biosynthesis: 24, 21
- Methane metabolism: 23, 40
- Folate biosynthesis: 23, 22
- Carbon fixation in photosynthetic organisms: 22, 37
- One carbon pool by folate: 22, 19
- Pantothenate and CoA biosynthesis: 20, 26
- Terpenoid backbone biosynthesis: 18, 24
- Lipopolysaccharide biosynthesis: 17, 25
- Nicotinate and nicotinamide metabolism: 17, 17
- Pentose phosphate pathway: 16, 32
- Fructose and mannose metabolism: 16, 25
- Glyoxylate and dicarboxylate metabolism: 16, 28
- Nitrogen metabolism: 16, 26
- Lysine biosynthesis: 16, 20
- Glycerophospholipid metabolism: 16, 24
- Biotin metabolism: 16, 17
- Ubiquinone and other terpenoid-quinone biosynthesis: 15, 15
- Peptidoglycan biosynthesis: 14, 18
- Vitamin B6 metabolism: 13, 9
- Starch and sucrose metabolism: 12, 13
- Valine, leucine and isoleucine degradation: 12, 11
- Riboflavin metabolism: 12, 14
- Histidine metabolism: 10, 20
- Thiamine metabolism: 10, 12
- Galactose metabolism: 9, 9
- Propanoate metabolism: 9, 14
- Sulfur metabolism: 9, 18
- Butanoate metabolism: 9, 14
- Phenylalanine metabolism: 8, 9
- Selenocompound metabolism: 8, 8
- Streptomycin biosynthesis: 7, 14
- Glycerolipid metabolism: 7, 10
- Glutathione metabolism: 6, 8
- D-Glutamine and D-glutamate metabolism: 6, 17
- Inositol phosphate metabolism: 5, 6
- Biosynthesis of unsaturated fatty acids: 5, 8
- Tyrosine metabolism: 5, 3
- C5-Branched dibasic acid metabolism: 5, 9
- Taurine and hypotaurine metabolism: 4, 7
- Tryptophan metabolism: 4, 4
- Polyketide sugar unit biosynthesis: 4, 9
- Lipoic acid metabolism: 4, 2
- Benzoate degradation: 4, 3
- Glucosinolate biosynthesis: 3, 2
- Tropane, piperidine and pyridine alkaloid biosynthesis: 3, 5
- Phenylpropanoid biosynthesis: 3, 1
- Pentose and glucuronate interconversions: 2, 4
- Lysine degradation: 2, 2
- Novobiocin biosynthesis: 2, 4
- Isoquinoline alkaloid biosynthesis: 2, 2
- beta-Alanine metabolism: 2, 4
- D-Alanine metabolism: 2, 4
- Butirosin and neomycin biosynthesis: 2, 4
- Aminobenzoate degradation: 2, 3
- Nitrotoluene degradation: 2, 4
- Fatty acid degradation: 2, 4
- Dioxin degradation: 2, 2
- Steroid biosynthesis: 2, 1
- Sesquiterpenoid and triterpenoid biosynthesis: 2, 1
- Ascorbate and aldarate metabolism: 1, 2
- Biosynthesis of siderophore group nonribosomal peptides: 1, 2
- Cyanoamino acid metabolism: 1, 3
- Benzoxazinoid biosynthesis: 1, 4
- Biosynthesis of vancomycin group antibiotics: 1, 2
- Tetracycline biosynthesis: 1, 4
- Aflatoxin biosynthesis: 1, 4
- Fatty acid elongation: 1, 2
- Zeatin biosynthesis: 1, 1
- N-Glycan biosynthesis: 1, 1
- Penicillin and cephalosporin biosynthesis: 1, 1
- Biosynthesis of ansamycins: 1, 2
- Phosphonate and phosphinate metabolism: 1, 1
- Chloroalkane and chloroalkene degradation: 1, 3
- Toluene degradation: 1, 1
- Retinol metabolism: 1, 2
- Xylene degradation: 1, 2

Biomass reaction BIOMASS_REACTION: glycine + L-tyrosine zwitterion + L-aspartate(1-) + L-lysinium(1+) + L-threonine zwitterion + L-isoleucine zwitterion + L-leucine zwitterion + L-valine zwitterion + L-argininium(1+) + L-asparagine zwitterion + glutamate(1-) + L-glutamine zwitterion + L-proline + L-histidine zwitterion + L-alanine zwitterion + L-serine + L-cysteine zwitterion + L-methionine zwitterion + L-phenylalanine + L-tryptophan zwitterion + AMP + GMP(3-) + CMP + UMP(2-) + dAMP + dGMP(2-) + dCMP(2-) + dTMP + glycogen + ATP => ADP + phosphate + biomass